Path2Models BMID000000142172: Glycerolipid metabolism
Organism: Gluconobacter oxydans H24
5 reactions and 7 genes.
The model assigns no subsystems; reactions are grouped by the KEGG pathway of their KEGG reaction, so a group may be only a fragment of its pathway. Arrows are two-way because the pipeline did not curate directions.

1. acyl-CoA:1-acyl-sn-glycerol-3-phosphate 2-O-acyltransferase (MNXR7806_i), EC 2.3.1.51
   a 1,2-diacylglycerol-3-phosphate + CoA ⇌ 1-acyl-sn-glycerol 3-phosphate + acyl-CoA  (intracellular)
   Genes: B932_2113 or B932_3510

2. acyl-CoA:sn-glycerol-3-phosphate 1-O-acyltransferase (MNXR6027_i), EC 2.3.1.15
   CoA + 1-acyl-sn-glycerol 3-phosphate ⇌ acyl-CoA + sn-glycerol 3-phosphate(2-)  (intracellular)
   Genes: B932_0859 or B932_2405

3. ATP:glycerol 3-phosphotransferase (MNXR2771_i), EC 2.7.1.30
   H(+) + sn-glycerol 3-phosphate(2-) + ADP ⇌ ATP + alditol  (intracellular)
   Genes: B932_3427

4. sn-glycerol-3-phosphate phosphohydrolase (MNXR2452_i), EC 3.1.3.21
   H2O + sn-glycerol 3-phosphate(2-) ⇌ alditol + phosphate  (intracellular)
   Genes: B932_3427

5. ATP:glycerone phosphotransferase (MNXR1537_i), EC 2.7.1.29
   H(+) + ADP + glycerone phosphate ⇌ ATP + glycerone  (intracellular)
   Genes: B932_2311 or B932_2974